One subsystem of 1689.18 (emmamglass/PATHGENN), a genome-scale metabolic model of Bifidobacterium dentium: 4 reactions and 17 genes.
The model file names no subsystems; reactions are grouped by the subsystem or pathway that their identifiers have in BiGG, VMH, KEGG or MetaCyc, so a group may be only a fragment of its pathway.
Gene identifiers with a prefix, such as tsc:TSC_c19250, appear to be sequence matches in KEGG and can belong to other species.

- LacCer + H2O <=> alpha-D-Galactose + Glucocerebroside in the cytosol. R06099 (EC 3.2.1.23), encoded by tsc:TSC_c19250 or lrs:PX52LOC_03356 or bde:BDP_2211 or bde:BDP_0222 or grc:GI584_08315 or bdn:BBDE_1563 or bcel:BcellWH2_03602 or fls:GLV81_10835 or alus:STSP2_02529.
- H2O + Glucocerebroside <=> Ceramide + ALPHA-D-GLUCOSE in the cytosol. D-Glucosyl-N-acylsphingosine glucohydrolase (EC 3.2.1.45), encoded by bde:BDP_1680.
- Digalactosylceramide + H2O <=> Cerebroside + beta D-Galactose in the cytosol. Digalactosylceramide galactohydrolase (EC 3.2.1.22), encoded by bdn:BBDE_0215 or bde:BDP_0134 or bde:BDP_0487 or bdn:BBDE_1968 or bde:BDP_2102 or bde:BDP_2229.
- Sulfatide + H2O <=> Sulfate + H+ + Cerebroside in the cytosol. Sulfatide sulfohydrolase (EC 3.1.6.1, 3.1.6.8), encoded by vir:X953_15095.

Genes: tsc:TSC_c19250, lrs:PX52LOC_03356, bde:BDP_2211, bde:BDP_0222, grc:GI584_08315, bdn:BBDE_1563, bcel:BcellWH2_03602, fls:GLV81_10835, alus:STSP2_02529, bde:BDP_1680, bdn:BBDE_0215, bde:BDP_0134, bde:BDP_0487, bdn:BBDE_1968, bde:BDP_2102, bde:BDP_2229, vir:X953_15095

Subsystem: Sphingolipid metabolism